Organism: Homo sapiens
Category: Metabolite Pathway / Metabolic

Summary:
A triglyceride (TG, triacylglycerol, TAG, or triacylglyceride) is an ester derived from glycerol and three fatty acids. Triglycerides are the main constituents of body fat in humans and other animals, as well as vegetable fat. They are also present in the blood to enable the bidirectional transference of adipose fat and blood glucose from the liver, and are a major component of human skin oils. (Wikipedia) De novo biosynthesis of triglycerides is also known as the phosphatidic acid pathway, and it is mainly associated with the liver and adipose tissue. All membrane-localized enzymes are coloured dark green in the image. First, dihydroxyacetone phosphate (or glycerone phosphate) from glycolysis is used by the cytosolic enzyme glycerol-3-phosphate dehydrogenase [NAD(+)] to synthesize sn-glycerol 3-phosphate. Second, the mitochondrial outer membrane enzyme glycerol-3-phosphate acyltransferase esterifies an acyl-group to the sn-1 position of sn-glycerol 3-phosphate to form 1-acyl-sn-glycerol 3-phosphate (lysophosphatidic acid or LPA). The next three steps are localized to the endoplasmic reticulum membrane. The enzyme 1-acyl-sn-glycerol-3-phosphate acyltransferase converts LPA into phosphatidic acid (1,2-diacyl-sn-glycerol 3-phosphate) by esterifying an acyl-group to the sn-2 position of the glycerol backbone. Next, magnesium-dependent phosphatidate phosphatase catalyzes the conversion of phosphatidic acid into diacylglycerol. Last, the enzyme diacylglycerol O-acyltransferase synthesizes triacylglycerol from diacylglycerol and a fatty acyl-CoA.

Reactions:
1. NADH + Dihydroxyacetone phosphate + Hydrogen Ion => NAD + Glycerol 3-phosphate; catalyst: Glycerol-3-phosphate dehydrogenase [NAD(+)], cytoplasmic (GPD1)
2. Nervonoyl-CoA + Glycerol 3-phosphate => Coenzyme A + LPA(24:1(15Z)/0:0); catalyst: Glycerol-3-phosphate acyltransferase 1, mitochondrial (GPAM)
3. Linoleoyl-CoA + LPA(24:1(15Z)/0:0) => Coenzyme A + PA(24:1(15Z)/18:2(9Z,12Z)); catalyst: 1-acyl-sn-glycerol-3-phosphate acyltransferase alpha (AGPAT1)
4. Water + PA(24:1(15Z)/18:2(9Z,12Z)) => DG(24:1(15Z)/18:2(9Z,12Z)/0:0) + Phosphate; catalyst: Phosphatidate phosphatase LPIN1 (LPIN1)
5. DG(24:1(15Z)/18:2(9Z,12Z)/0:0) + Eicosatetraenoyl-CoA => Coenzyme A + TG(24:1(15Z)/18:2(9Z,12Z)/20:4(8Z,11Z,14Z,17Z)); catalyst: Diacylglycerol O-acyltransferase 1 (DGAT1)

Linked pathways:
Glycolysis via Dihydroxyacetone phosphate

Proteins:
Glycerol-3-phosphate acyltransferase 1, mitochondrial (GPAM, Q9HCL2); Glycerol-3-phosphate dehydrogenase [NAD(+)], cytoplasmic (GPD1, P21695); 1-acyl-sn-glycerol-3-phosphate acyltransferase alpha (AGPAT1, Q99943); Diacylglycerol O-acyltransferase 1 (DGAT1, O75907); Phosphatidate phosphatase LPIN1 (LPIN1, Q14693)

Metabolites:
Coenzyme A; DG(24:1(15Z)/18:2(9Z,12Z)/0:0); Dihydroxyacetone phosphate; Eicosatetraenoyl-CoA; Glycerol 3-phosphate; Hydrogen Ion; LPA(24:1(15Z)/0:0); Linoleoyl-CoA; NAD; NADH; Nervonoyl-CoA; PA(24:1(15Z)/18:2(9Z,12Z)); Phosphate; TG(24:1(15Z)/18:2(9Z,12Z)/20:4(8Z,11Z,14Z,17Z)); Water

References:
PMID 18238778, PMID 21873652, PMID 16214399, PMID 8944226, PMID 24549054, PMID 7772607, PMID 14702039, PMID 17974005

Pathway: De Novo Triacylglycerol Biosynthesis TG(24:1(15Z)/18:2(9Z,12Z)/20:4(8Z,11Z,14Z,17Z)) (SMP0023981, PW024856)